One subsystem of outputC (diCenzo-GC/Tn-Core), a genome-scale metabolic model of an organism or community that the file does not name: 21 reactions and 22 genes.
The model file names no subsystems; reactions are grouped by the subsystem or pathway that their identifiers have in BiGG, VMH, KEGG or MetaCyc, so a group may be only a fragment of its pathway.

- H+ + ATP + L-Alanine + tRNA(Ala) => PPi + AMP + L-Alanyl-tRNA in the cytosol. L-Alanyl-tRNA(Ala) synthetase (EC 6.1.1.7), encoded by smc00475.
- H+ + ATP + L-Arginine + tRNA(Arg) => PPi + AMP + L-Arginyl-tRNA in the cytosol. L-Arginyl-tRNA(Arg) synthetase (EC 6.1.1.19), encoded by smc02073.
- H+ + ATP + L-Aspartate + tRNA(Asp) => PPi + AMP + Asp-tRNA(Asn) in the cytosol. L-Aspartyl-tRNA(Asn) synthetase (EC 6.1.1.23), encoded by unknown gene.
- ATP + H2O + L-Asparagine + Asp-tRNA(Asn) => H+ + ADP + Phosphate + L-Glutamate + Asn-tRNA(Asn) in the cytosol. L-Aspartyl-tRNA(Asn) amidotransferase (EC 6.3.5.6), encoded by smc01350 and smc01352 and smc01353.
- H+ + ATP + L-Glutamate + tRNA(Gln) => PPi + AMP + Glu-tRNA(Gln) in the cytosol. L-Glutamyl-tRNA(Gln) synthetase (EC 6.1.1.24), encoded by unknown gene.
- ATP + H2O + L-Glutamine + Glu-tRNA(Gln) => H+ + ADP + Phosphate + L-Glutamate + Gln-tRNA(Gln) in the cytosol. L-Glutamyl-tRNA(Gln) amidotransferase (EC 6.3.5.7), encoded by smc01350 and smc01352 and smc01353.
- H+ + ATP + L-Aspartate + tRNA(Asp) => PPi + AMP + L-Aspartyl-tRNA(Asp) in the cytosol. L-Aspartyl-tRNA(Asp) synthetase (EC 6.1.1.12, 6.1.1.23), encoded by smc01756.
- H+ + ATP + L-Cysteine + tRNA(Cys) => PPi + AMP + L-Cysteinyl-tRNA(Cys) in the cytosol. L-Cysteinyl-tRNA(Cys) synthetase (EC 6.1.1.16), encoded by smc02551.
- Glycine + H+ + ATP + tRNA(Gly) => PPi + AMP + Glycyl-tRNA(Gly) in the cytosol. L-Glycyl-tRNA(Gly) synthetase (EC 6.1.1.14), encoded by smc00851 and smc00855.
- H+ + ATP + L-Isoleucine + tRNA(Ile) => PPi + AMP + L-Isoleucyl-tRNA(Ile) in the cytosol. L-Isoleucyl:tRNA(Ile) synthetase (EC 6.1.1.5), encoded by smc00908.
- H+ + ATP + L-Leucine + tRNA(Leu) => PPi + AMP + L-Leucyl-tRNA in the cytosol. L-Leucyl-tRNA(Leu) synthetase (EC 6.1.1.4), encoded by smc02804.
- H+ + ATP + L-Lysine + tRNA(Lys) => PPi + AMP + L-Lysyl-tRNA in the cytosol. L-Lysyl-tRNA(Lys) synthetase (EC 6.1.1.6), encoded by smc03173.
- H+ + ATP + L-Methionine + tRNA(Met) => PPi + AMP + L-Methionyl-tRNA in the cytosol. L-Methionyl-tRNA(Met) synthetase (EC 6.1.1.10), encoded by smc01192.
- H+ + ATP + L-Phenylalanine + tRNA(Phe) => PPi + AMP + L-Phenylalanyl-tRNA(Phe) in the cytosol. L-Phenylalanyl-tRNA(Phe) synthetase (EC 6.1.1.20), encoded by smc00365 and smc00366.
- H+ + ATP + L-Proline + tRNA(Pro) => PPi + AMP + L-Prolyl-tRNA(Pro) in the cytosol. L-Prolyl-tRNA(Pro) synthetase (EC 6.1.1.15), encoded by smc01934.
- H+ + ATP + L-Serine + tRNA(Ser) => PPi + AMP + L-Seryl-tRNA(Ser) in the cytosol. L-Seryl-tRNA(Ser) synthetase (EC 6.1.1.11), encoded by smc02064.
- L-Threonine + H+ + ATP + tRNA(Thr) => PPi + AMP + L-Threonyl-tRNA(Thr) in the cytosol. L-Threonyl-tRNA(Thr) synthetase (EC 6.1.1.3), encoded by smc01010.
- H+ + ATP + L-Tryptophan + tRNA(Trp) => PPi + AMP + L-Tryptophanyl-tRNA(Trp) in the cytosol. L-Tryptophanyl-tRNA(Trp) synthetase (EC 6.1.1.2), encoded by smc01121.
- H+ + ATP + L-Tyrosine + tRNA(Tyr) => PPi + AMP + L-Tyrosyl-tRNA(Tyr) in the cytosol. L-Tyrosyl-tRNA(Tyr) synthetase (EC 6.1.1.1), encoded by smc00526.
- H+ + ATP + L-Valine + tRNA(Val) => PPi + AMP + L-Valyl-tRNA(Val) in the cytosol. L-Valyl-tRNA(Val) synthetase (EC 6.1.1.9), encoded by smc02080.
- H+ + ATP + L-Histidine + tRNA(His) => PPi + AMP + L-Histidyl-tRNA(His) in the cytosol. L-Histidyl-tRNA(His) synthetase (EC 6.1.1.21), encoded by smc00919.

Subsystem: Aminoacyl-tRNA biosynthesis